One subsystem of 1310.8 (emmamglass/Bacterial_Pathogens_GENRE_Database), a genome-scale metabolic model of Streptococcus sobrinus: 3 reactions and 3 genes.
The model file names no subsystems; reactions are grouped by the subsystem or pathway that their identifiers have in BiGG, VMH, KEGG or MetaCyc, so a group may be only a fragment of its pathway.
The model names genes by KEGG entries, such as ssob:DK181_04800. These are probably homologs, not this organism's own genes.

1. 4-Methylcatechol:oxygen 2,3-oxidoreductase(decyclizing), EC 1.13.11.2
   4-Methylcatechol + O2 -> 2-Hydroxy-5-methyl-cis,cis-muconic semialdehyde + H+  (cytosol)
   Genes: ssob:DK181_04800 or vao:FA707_07715

2. 3-Methylcatechol:oxygen 2,3-oxidoreductase(decyclizing), EC 1.13.11.2
   3-Methylcatechol + O2 -> 2-Hydroxy-6-oxo-hept-2,4-dienoate + H+  (cytosol)
   Genes: ssob:DK181_04800 or vao:FA707_07715

3. 2-Hydroxy-5-Methyl-Cis,Cis-Muconate 2-Oxo-5-Methyl-Cis-Muconate Isomerase, EC 5.3.2.-
   2-Hydroxy-5-methyl-cis,cis-muconate <-> 2-Oxo-5-methyl-cis-muconate  (cytosol)
   Genes: ssob:DK181_05195

Genes: ssob:DK181_04800, vao:FA707_07715, ssob:DK181_05195

Subsystem: Xylene degradation